blankName (saracardoso/Metabolic_Models): Protein modification
Organism: Homo sapiens
8 reactions and 205 genes.

reaction | equation | compartment | EC | gene rule | PMID
MAR07624 | [protein]-omega-N-(ADP-D-ribosyl)-L-arginine + H2O -> [protein]-L-arginine + ADP-ribose | cytosol | 3.2.2.19 | ADPRH | -
MAR07622 | [protein]-L-arginine + H2O -> [protein]-L-citrulline + NH4+ | cytosol | 3.5.3.15 | PADI2 or PADI3 or PADI1 or PADI4 or PADI6 | - Closed in the default model.
MAR09735 | [protein]-L-citrulline + H2O -> [protein] + citrulline | cytosol | - | - | - Closed in the default model.
MAR07282 | [protein] + asparagine -> [protein]-L-asparagine + H2O | cytosol | - | - | - Closed in the default model.
MAR07621 | [protein] + arginine -> [protein]-L-arginine + H2O | cytosol | - | - | -
MAR07626 | H2O + N(omega)-(ADP-D-ribosyl)-L-arginine -> ADP-ribose + arginine | cytosol | 3.2.2.19 | ADPRH | -
MAR07617 | [protein]-L-tyrosine + ATP -> [protein]-tyrosine-phosphate + ADP + H+ | cytosol | 2.7.10.1, 2.7.10.2, 2.7.12.1, 2.7.12.2 | (ERBB2 and EGFR) or (MAP2K2 and MAP2K1) or (PTK2B and EPHA1 and LCK) or (FLT4 and KDR) or FGR or MATK or DYRK4 or BTK or FYN or CLK1 or INSRR or MUSK or MAP2K3 or EPHA3 or ROS1 or STYK1 or TNK2 or LTK or ERBB3 or MAP2K4 or TIE1 or FGFR2 or FGFR3 or TESK2 or EPHA8 or TXK or MAP2K7 or FGFR1 or EPHA6 or TYRO3 or JAK2 or ABL1 or PTK6 or HCK or BMX or FLT1 or CSK or DYRK1B or TYK2 or JAK3 or MET or EPHB6 or TESK1 or MAP2K6 or FRK or PTK7 or TTK or CLK4 or ITK or PDGFRB or ZAP70 or EPHA4 or TEK or FLT3 or SRMS or DYRK2 or EPHB2 or PDGFRA or EPHA7 or TEC or BLK or MAP2K5 or IGF1R or NTRK3 or LMTK3 or EPHA2 or ABL2 or DYRK3 or EPHA5 or NTRK2 or FER or MERTK or EPHB1 or KIT or DYRK1A or FGFR4 or JAK1 or DDR2 or RYK or MST1R or LMTK2 or SYK or RET or AXL or SPRYD3 or PBK or ROR2 or PTK2 or ALK or INSR or PEAK1 or TNK1 or YES1 or CLK2 or ERBB4 or CLK3 or FES or CSF1R or EPHB3 or EPHA10 or ROR1 or EPHB4 or SRC or NTRK1 or DDR1 or INSL3 or LYN or PRAG1 | - Closed in the default model.
MAR07618 | [protein]-tyrosine-phosphate + H2O -> [protein]-L-tyrosine + Pi | cytosol | 3.1.3.48 | PTPRN or PTPRU or EYA2 or PTPN3 or PTPN21 or PTPN18 or PTPN23 or CDC14A or DUSP13B or PTPRH or PTPRC or CDC14B or DUSP12 or SSH1 or PTPN4 or MTMR3 or CDKN3 or CDC25B or EYA1 or PTPRS or PTPRZ1 or DUSP3 or PTPMT1 or PTPN5 or DUSP16 or PTPN6 or PTP4A1 or EYA4 or EPM2A or DUSP22 or DNAJC6 or DUSP1 or DUSP4 or PTPRB or PTPN12 or STYXL1 or DUSP9 or PTPRE or PTPRA or DUSP26 or PTPN22 or DUSP5 or DUSP6 or SSH2 or PTPRF or DUSP10 or ACP1 or PTPN7 or DUSP11 or PTPRG or PTPRJ or DUSP15 or PTPRO or PTPN14 or PTPRK or PTPRR or PTPRD or PTPRN2 or DUSP2 or PTPDC1 or EYA3 or CDC25C or DUSP23 or DUSP19 or PTPN13 or CDC25A or DUSP7 or DUSP18 or PTPN9 or FRMPD2 or SSH3 or PTPRM or PTPN2 or PTPN11 or PTP4A2 or PTP4A3 or DUSP8 or DUSP28 or DUSP29 or DUSP21 or PTPRT or PTPN1 or STYXL2 or CHMP4A or TPTE or DUSP14 | - Closed in the default model.